One subsystem of bigg_universe (cdanielmachado/carveme), a genome-scale metabolic model of an organism or community that the file does not name: 56 reactions.
The model file names no subsystems; reactions are grouped by the subsystem or pathway that their identifiers have in BiGG, VMH, KEGG or MetaCyc, so a group may be only a fragment of its pathway.

reaction | equation | compartment | EC | gene rule | PMID
H2 phosphoethanolaminyl transferase, endoplasmic reticulum | Mannosyl-glucosaminyl-acylphosphatidylinositiol (H2) + Phosphatidylethanolamine <=> Diglyceride + Phosphoethanolaminyl-mannosyl-glucosylaminyl-acylphosphatidylinositol (H5) | endoplasmic reticulum | - | - | -
H3 phosphoethanolaminyl transferase, endoplasmic reticulum | Dimannosyl-glucosaminyl-acylphosphatidylinositol (H3) + Phosphatidylethanolamine <=> Diglyceride + (mannosyl),(phosphoethanolaminyl)-mannosyl-glucosylaminyl-acylphosphatidylinositol (B) | endoplasmic reticulum | - | - | -
H4 phosphoethanolaminyl transferase, endoplasmic reticulum | Trimannosyl-glucosaminyl-acylphosphatidylinositol (H4) + Phosphatidylethanolamine <=> Diglyceride + Phosphoethanolaminyl-trimannosyl-glucosaminyl-acylphosphatidylinositol (H6') | endoplasmic reticulum | - | - | -
H4 phosphoethanolaminyl transferase, endoplasmic reticulum | Trimannosyl-glucosaminyl-acylphosphatidylinositol (H4) + Phosphatidylethanolamine <=> Diglyceride + (dimannosyl),(phosphoethanolaminyl)-mannosyl-glucosylaminyl-acylphosphatidylinositol (H6) | endoplasmic reticulum | - | - | -
H6 phosphoethanolaminyl transferase, endoplasmic reticulum | (dimannosyl),(phosphoethanolaminyl)-mannosyl-glucosylaminyl-acylphosphatidylinositol (H6) + Phosphatidylethanolamine <=> Diglyceride + (phosphoethanolaminyl-dimannosyl),(phosphoethanolaminyl)-mannosyl-glucosaminyl-acylphosphatidylinositol (H7) | endoplasmic reticulum | - | - | -
H6' phosphoethanolaminyl transferase, endoplasmic reticulum | Phosphoethanolaminyl-trimannosyl-glucosaminyl-acylphosphatidylinositol (H6') + Phosphatidylethanolamine <=> Diglyceride + (phosphoethanolaminyl-mannosyl),(phosphoethanolaminyl)-dimannosyl-glucosaminyl-acylphosphatidylinositol (H7') | endoplasmic reticulum | - | - | -
H6' phosphoethanolaminyl transferase, endoplasmic reticulum | Phosphoethanolaminyl-trimannosyl-glucosaminyl-acylphosphatidylinositol (H6') + Phosphatidylethanolamine <=> Diglyceride + (phosphoethanolaminyl-dimannosyl),(phosphoethanolaminyl)-mannosyl-glucosaminyl-acylphosphatidylinositol (H7) | endoplasmic reticulum | - | - | -
H7 phosphoethanolaminyl transferase, endoplasmic reticulum | (phosphoethanolaminyl-dimannosyl),(phosphoethanolaminyl)-mannosyl-glucosaminyl-acylphosphatidylinositol (H7) + Phosphatidylethanolamine <=> Diglyceride + {[PE-Man-],[PE-]Man},{PE-}Man-GlcN-acylPI | endoplasmic reticulum | - | - | -
H7' phosphoethanolaminyl transferase, endoplasmic reticulum | (phosphoethanolaminyl-mannosyl),(phosphoethanolaminyl)-dimannosyl-glucosaminyl-acylphosphatidylinositol (H7') + Phosphatidylethanolamine <=> Diglyceride + {[PE-Man-],[PE-]Man},{PE-}Man-GlcN-acylPI | endoplasmic reticulum | - | - | -
M4B phosphoethanolaminyl transferase, endoplasmic reticulum | ({[(mannosyl),(phosphoethanolaminyl)]-dimannosyl},{phosphoethanolaminyl})-mannosyl-glucosaminyl-acylphosphatidylinositol (M4B) + Phosphatidylethanolamine <=> Diglyceride + Mannosyl-3-(phosphoethanolaminyl-mannosyl)-glucosaminyl-acylphosphatidylinositol (M4A)) | endoplasmic reticulum | - | - | -
M4C phosphoethanolaminyl transferase, endoplasmic reticulum | (trimannosyl),(phosphoethanolaminyl)-mannosyl-glucosaminyl-acylphosphatidylinositol (M4C) + Phosphatidylethanolamine <=> Diglyceride + ({[(mannosyl),(phosphoethanolaminyl)]-dimannosyl},{phosphoethanolaminyl})-mannosyl-glucosaminyl-acylphosphatidylinositol (M4B) | endoplasmic reticulum | - | - | -
M4B transamidase, endoplasmic reticulum | ({[(mannosyl),(phosphoethanolaminyl)]-dimannosyl},{phosphoethanolaminyl})-mannosyl-glucosaminyl-acylphosphatidylinositol (M4B) + Glycophosphatidylinositol (GPI)-anchored protein precursor <=> Glycophosphatidylinositol (GPI) signal sequence (C-terminal peptide) + ({[(mannosyl),(phosphoethanolaminyl)]-dimannosyl},{phosphoethanolaminyl})-mannosyl-glucosaminyl-acylphosphatidylinositol-Protein (M4B) | endoplasmic reticulum | - | - | -
H7' transamidase, endoplasmic reticulum | (phosphoethanolaminyl-dimannosyl),(phosphoethanolaminyl)-mannosyl-glucosaminyl-acylphosphatidylinositol (H7) + Glycophosphatidylinositol (GPI)-anchored protein precursor <=> (phosphoethanolaminyl-dimannosyl),(phosphoethanolaminyl)-mannosyl-glucosaminyl-acylphosphatidylinositol + Glycophosphatidylinositol (GPI) signal sequence (C-terminal peptide) | endoplasmic reticulum | - | - | -
Glycophosphatidylinositol (GPI) deacylase, endoplasmic reticulum | (phosphoethanolaminyl-dimannosyl),(phosphoethanolaminyl)-mannosyl-glucosaminyl-acylphosphatidylinositol + H2O <=> Deacylated-(phosphoethanolaminyl-dimannosyl),(phosphoethanolaminyl)-mannosyl-glucosaminyl-acylphosphatidylinositol + H+ + Hexadecanoate (n-C16:0) | endoplasmic reticulum | - | - | -
Glycophosphatidylinositol (GPI) deacylase, endoplasmic reticulum | {[(Prot-PE-Man),(PE)-Man],[PE]}-Man-GlcN-acylPI + H2O <=> Deacylated-glycophosphatidylinositol (GPI)-anchored protein + H+ + Hexadecanoate (n-C16:0) | endoplasmic reticulum | - | - | -
H8 transamidase, endoplasmic reticulum | {[PE-Man-],[PE-]Man},{PE-}Man-GlcN-acylPI + Glycophosphatidylinositol (GPI)-anchored protein precursor <=> {[(Prot-PE-Man),(PE)-Man],[PE]}-Man-GlcN-acylPI + Glycophosphatidylinositol (GPI) signal sequence (C-terminal peptide) | endoplasmic reticulum | - | - | -
M4A transamidase, endoplasmic reticulum | Mannosyl-3-(phosphoethanolaminyl-mannosyl)-glucosaminyl-acylphosphatidylinositol (M4A)) + Glycophosphatidylinositol (GPI)-anchored protein precursor <=> Glycophosphatidylinositol (GPI) signal sequence (C-terminal peptide) + Mannosyl-3-(phosphoethanolaminyl-mannosyl)-glucosaminyl-acylphosphatidylinositol-Protein (M4A) | endoplasmic reticulum | - | - | -
Phosphatidylinositol-3,5-bisphosphate 3-phosphatase | H2O + 1-phosphatidyl-1D-myo-inositol 3,5-bisphosphate(5-) <=> 1-phosphatidyl-1D-myo-inositol 5-phosphate(3-) + Phosphate | cytosol | 3.1.3.95 | - | -
Phosphatidylinositol-3-phosphate 3-phosphatase | H2O + 1-phosphatidyl-1D-myo-inositol 3-phosphate(3-) <=> 1-phosphatidyl-1D-myo-inositol(1-) + Phosphate | cytosol | 3.1.3.64, 3.1.3.67 | - | -
Phosphatidylinositol N-acetylglucosaminyltransferase | 1-phosphatidyl-1D-myo-inositol(1-) + UDP-N-acetyl-D-glucosamine <=> 6-(N-acetyl-alpha-D-glucosaminyl)-1-phosphatidyl-1D-myo-inositol(1-) + H+ + UDP | cytosol | - | - | -
N-acetylglucosaminylphosphatidylinositol deacetylase | 6-(N-acetyl-alpha-D-glucosaminyl)-1-phosphatidyl-1D-myo-inositol(1-) + H2O <=> Acetate + 6-(alpha-D-glucosaminyl)-1-phosphatidyl-1D-myo-inositol | cytosol | 3.5.1.89 | - | -
Glucosaminylphosphatidyl inositol acetyltransferase | 6-(alpha-D-glucosaminyl)-1-phosphatidyl-1D-myo-inositol + Palmitoyl-CoA (n-C16:0CoA) <=> CoA + Glucosaminyl-acylphosphatidylinositol | cytosol | - | - | -
RE3273 | H2O + 1-phosphatidyl-1D-myo-inositol(1-) <=> H+ + Myo-Inositol + Phosphatidate(2-) | cytosol | - | - | -
Phospholipase D | H2O + Phosphatidylinositol (homo sapiens) <=> H+ + Myo-Inositol + Phosphatidic acid (homo sapiens) | cytosol | - | - | -
Phosphatidylinositol-4-phosphate 4-phosphatase, nuclear | H2O + 1-phosphatidyl-1D-myo-inositol 4-phosphate(3-) <=> 1-phosphatidyl-1D-myo-inositol(1-) + Phosphate | nucleus | - | - | -
RE1448 | H2O + 1-phosphatidyl-1D-myo-inositol 5-phosphate(3-) <=> 1-phosphatidyl-1D-myo-inositol(1-) + Phosphate | nucleus | - | - | -
RE1441 | ATP + 1-phosphatidyl-1D-myo-inositol(1-) <=> ADP + H+ + 1-phosphatidyl-1D-myo-inositol 5-phosphate(3-) | golgi apparatus | 2.7.1.150 | - | -
RE2972 | ATP + 1-phosphatidyl-1D-myo-inositol 5-phosphate(3-) <=> ADP + H+ + Phosphatidylinositol 4,5-bisphosphate | golgi apparatus | 2.7.1.149 | - | -
RE2973 | ATP + 1-phosphatidyl-1D-myo-inositol 5-phosphate(3-) <=> ADP + H+ + 1-phosphatidyl-1D-myo-inositol 3,5-bisphosphate(5-) | golgi apparatus | - | - | -
RE1957 | ATP + 1-phosphatidyl-1D-myo-inositol 3,5-bisphosphate(5-) <=> ADP + H+ + 1-phosphatidyl-1D-myo-inositol 3,4,5-trisphosphate(7-) | golgi apparatus | - | - | -
RE2974 | ATP + 1-phosphatidyl-1D-myo-inositol 3-phosphate(3-) <=> ADP + H+ + 1-phosphatidyl-1D-myo-inositol 3,5-bisphosphate(5-) | golgi apparatus | 2.7.1.150 | - | -
RE1447 | H2O + Phosphatidylinositol 4,5-bisphosphate <=> 1-phosphatidyl-1D-myo-inositol 5-phosphate(3-) + Phosphate | nucleus | 3.1.3.66, 3.1.3.78 | - | -
RE2973 | ATP + 1-phosphatidyl-1D-myo-inositol 5-phosphate(3-) <=> ADP + H+ + 1-phosphatidyl-1D-myo-inositol 3,5-bisphosphate(5-) | nucleus | - | - | -
RE2974 | ATP + 1-phosphatidyl-1D-myo-inositol 3-phosphate(3-) <=> ADP + H+ + 1-phosphatidyl-1D-myo-inositol 3,5-bisphosphate(5-) | nucleus | 2.7.1.150 | - | -
Phosphatidylinositol-3,4-Bisphosphate 4-Phosphatase | H2O + Phosphatidylinositol 4,5-bisphosphate (Homo sapiens) <=> 1-Phosphatidyl-1D-myo-inositol 5-phosphate (Homo sapiens) + Phosphate | nucleus | - | - | -
Phosphatidylinositol-3,4,5-Trisphosphate 3-Phosphatase | H2O + 1-Phosphatidyl-1D-myo-inositol 5-phosphate (Homo sapiens) <=> Phosphatidylinositol (homo sapiens) + Phosphate | nucleus | - | - | -
Phosphatidylinositol 3-Kinase | ATP + 1-Phosphatidyl-1D-myo-inositol 5-phosphate (Homo sapiens) <=> ADP + H+ + Phosphatidylinositol-3,5-bisphosphate (Homo sapiens) | nucleus | - | - | -
1-Phosphatidylinositol-4-Phosphate 5-Kinase | ATP + 1-Phosphatidyl-1D-myo-inositol 3-phosphate (Homo sapiens) <=> ADP + H+ + Phosphatidylinositol-3,5-bisphosphate (Homo sapiens) | nucleus | - | - | -
RE2974 | ATP + 1-phosphatidyl-1D-myo-inositol 3-phosphate(3-) <=> ADP + H+ + 1-phosphatidyl-1D-myo-inositol 3,5-bisphosphate(5-) | endoplasmic reticulum | 2.7.1.150 | - | -
RE1957 | ATP + 1-phosphatidyl-1D-myo-inositol 3,5-bisphosphate(5-) <=> ADP + H+ + 1-phosphatidyl-1D-myo-inositol 3,4,5-trisphosphate(7-) | endoplasmic reticulum | - | - | -
RE3268 | H2O + 1-phosphatidyl-1D-myo-inositol 3,4,5-trisphosphate(7-) <=> 1-phosphatidyl-1D-myo-inositol 3,5-bisphosphate(5-) + Phosphate | endoplasmic reticulum | - | - | -
RE2973 | ATP + 1-phosphatidyl-1D-myo-inositol 5-phosphate(3-) <=> ADP + H+ + 1-phosphatidyl-1D-myo-inositol 3,5-bisphosphate(5-) | endoplasmic reticulum | - | - | -
RE3273 | H2O + 1-phosphatidyl-1D-myo-inositol(1-) <=> H+ + Myo-Inositol + Phosphatidate(2-) | golgi apparatus | - | - | -
RE1441 | ATP + 1-phosphatidyl-1D-myo-inositol(1-) <=> ADP + H+ + 1-phosphatidyl-1D-myo-inositol 5-phosphate(3-) | endoplasmic reticulum | 2.7.1.150 | - | -
RE1448 | H2O + 1-phosphatidyl-1D-myo-inositol 5-phosphate(3-) <=> 1-phosphatidyl-1D-myo-inositol(1-) + Phosphate | endoplasmic reticulum | - | - | -
RE3273 | H2O + 1-phosphatidyl-1D-myo-inositol(1-) <=> H+ + Myo-Inositol + Phosphatidate(2-) | endoplasmic reticulum | - | - | -
Phospholipase D | H2O + Phosphatidylinositol (homo sapiens) <=> H+ + Myo-Inositol + Phosphatidic acid (homo sapiens) | endoplasmic reticulum | - | - | -
RE2972 | ATP + 1-phosphatidyl-1D-myo-inositol 5-phosphate(3-) <=> ADP + H+ + Phosphatidylinositol 4,5-bisphosphate | endoplasmic reticulum | 2.7.1.149 | - | -
1-Phosphatidylinositol-4-Phosphate 5-Kinase | ATP + Phosphatidylinositol (homo sapiens) <=> ADP + H+ + 1-Phosphatidyl-1D-myo-inositol 5-phosphate (Homo sapiens) | endoplasmic reticulum | - | - | -
Phosphatidylinositol-3,4,5-Trisphosphate 3-Phosphatase | H2O + 1-Phosphatidyl-1D-myo-inositol 5-phosphate (Homo sapiens) <=> Phosphatidylinositol (homo sapiens) + Phosphate | endoplasmic reticulum | - | - | -
RE1447 | H2O + Phosphatidylinositol 4,5-bisphosphate <=> 1-phosphatidyl-1D-myo-inositol 5-phosphate(3-) + Phosphate | mitochondria | 3.1.3.66, 3.1.3.78 | - | -
RE2972 | ATP + 1-phosphatidyl-1D-myo-inositol 5-phosphate(3-) <=> ADP + H+ + Phosphatidylinositol 4,5-bisphosphate | mitochondria | 2.7.1.149 | - | -
Phosphatidylinositol-3,4-Bisphosphate 4-Phosphatase | H2O + Phosphatidylinositol 4,5-bisphosphate (Homo sapiens) <=> 1-Phosphatidyl-1D-Myo-Inositol 5-Phosphate + Phosphate | mitochondria | - | - | -
1-Phosphatidylinositol 4-Kinase | 1-Phosphatidyl-1D-Myo-Inositol 5-Phosphate + ATP <=> ADP + H+ + Phosphatidylinositol 4,5-bisphosphate (Homo sapiens) | mitochondria | - | - | -
1-Phosphatidylinositol-4-Phosphate 5-Kinase | ATP + Phosphatidylinositol-3,5-bisphosphate (Homo sapiens) <=> ADP + H+ + Phosphatidylinositol-3,4,5-trisphosphate (Homo sapiens) | endoplasmic reticulum | - | - | -
Phosphatidylinositol-3,4,5-Trisphosphate 3-Phosphatase | H2O + Phosphatidylinositol-3,4,5-trisphosphate (Homo sapiens) <=> Phosphatidylinositol-3,5-bisphosphate (Homo sapiens) + Phosphate | endoplasmic reticulum | - | - | -

Subsystem: PHOSPHATIDYLINOSITOL PHOSPHATE METABOLISM